Lightreactions in an organism or community that the file does not name (part 52 of 70)
Subsystem of Model Exported from COBRA Toolbox (emilpaulitz/PCM), a genome-scale metabolic model of an organism or community that the file does not name. It holds 7 reactions and 125 genes.

(continued) ATTanz_1_CG10430 and ATTanz_1_CG10940 and ATTanz_1_CG11150 and ATTanz_1_1G15490 and ATTanz_1_1G42390 and ATTanz_1_1G59910 and ATTanz_1_1G70640 and ATTanz_1_2G14190 and ATTanz_1_2G29960 and ATTanz_1_3G30260 and ATTanz_1_3G46540 and ATTanz_1_4G28350 and AtCg00070 and AtCg00080 and AtCg00220 and AtCg00270 and AtCg00300 and AtCg00550 and AtCg00560 and AtCg00570 and AtCg00580 and AtCg00690 and AtCg00700) or (ATTanz_1_CG10110 and ATTanz_1_CG10430 and ATTanz_1_CG10930 and ATTanz_1_CG11160 and ATTanz_1_1G15490 and ATTanz_1_1G42390 and ATTanz_1_1G59910 and ATTanz_1_1G70640 and ATTanz_1_2G14190 and ATTanz_1_2G29960 and ATTanz_1_3G30260 and ATTanz_1_3G46540 and ATTanz_1_4G28350 and AtCg00070 and AtCg00080 and AtCg00220 and AtCg00270 and AtCg00300 and AtCg00550 and AtCg00560 and AtCg00570 and AtCg00580 and AtCg00690 and AtCg00700) or (ATTanz_1_CG10110 and ATTanz_1_CG10430 and ATTanz_1_CG10730 and ATTanz_1_CG11360 and ATTanz_1_1G15490 and ATTanz_1_1G42390 and ATTanz_1_1G59910 and ATTanz_1_1G70640 and ATTanz_1_2G14190 and ATTanz_1_2G29960 and ATTanz_1_3G30260 and ATTanz_1_3G46540 and ATTanz_1_4G28350 and AtCg00070 and AtCg00080 and AtCg00220 and AtCg00270 and AtCg00300 and AtCg00550 and AtCg00560 and AtCg00570 and AtCg00580 and AtCg00690 and AtCg00700) or (ATTanz_1_CG10040 and ATTanz_1_CG10500 and ATTanz_1_CG10940 and ATTanz_1_CG11150 and ATTanz_1_1G15490 and ATTanz_1_1G42390 and ATTanz_1_1G59910 and ATTanz_1_1G70640 and ATTanz_1_2G14190 and ATTanz_1_2G29960 and ATTanz_1_3G30260 and ATTanz_1_3G46540 and ATTanz_1_4G28350 and AtCg00070 and AtCg00080 and AtCg00220 and AtCg00270 and AtCg00300 and AtCg00550 and AtCg00560 and AtCg00570 and AtCg00580 and AtCg00690 and AtCg00700) or (ATTanz_1_CG10040 and ATTanz_1_CG10500 and ATTanz_1_CG10930 and ATTanz_1_CG11160 and ATTanz_1_1G15490 and ATTanz_1_1G42390 and ATTanz_1_1G59910 and ATTanz_1_1G70640 and ATTanz_1_2G14190 and ATTanz_1_2G29960 and ATTanz_1_3G30260 and ATTanz_1_3G46540 and ATTanz_1_4G28350 and AtCg00070 and AtCg00080 and AtCg00220 and AtCg00270 and AtCg00300 and AtCg00550 and AtCg00560 and AtCg00570 and AtCg00580 and AtCg00690 and AtCg00700) or (ATTanz_1_CG10040 and ATTanz_1_CG10500 and ATTanz_1_CG10730 and ATTanz_1_CG11360 and ATTanz_1_1G15490 and ATTanz_1_1G42390 and ATTanz_1_1G59910 and ATTanz_1_1G70640 and ATTanz_1_2G14190 and ATTanz_1_2G29960 and ATTanz_1_3G30260 and ATTanz_1_3G46540 and ATTanz_1_4G28350 and AtCg00070 and AtCg00080 and AtCg00220 and AtCg00270 and AtCg00300 and AtCg00550 and AtCg00560 and AtCg00570 and AtCg00580 and AtCg00690 and AtCg00700) or (ATTanz_1_CG10360 and ATTanz_1_CG10590 and ATTanz_1_CG10730 and ATTanz_1_CG10940 and ATTanz_1_1G15490 and ATTanz_1_1G42390 and ATTanz_1_1G59910 and ATTanz_1_1G70640 and ATTanz_1_2G14190 and ATTanz_1_2G29960 and ATTanz_1_3G30260 and ATTanz_1_3G46540 and ATTanz_1_4G28350 and AtCg00070 and AtCg00080 and AtCg00220 and AtCg00270 and AtCg00300 and AtCg00550 and AtCg00560 and AtCg00570 and AtCg00580 and AtCg00690 and AtCg00700) or (ATTanz_1_CG10300 and ATTanz_1_CG10430 and ATTanz_1_CG10730 and ATTanz_1_CG11160 and ATTanz_1_1G15490 and ATTanz_1_1G42390 and ATTanz_1_1G59910 and ATTanz_1_1G70640 and ATTanz_1_2G14190 and ATTanz_1_2G29960 and ATTanz_1_3G30260 and ATTanz_1_3G46540 and ATTanz_1_4G28350 and AtCg00070 and AtCg00080 and AtCg00220 and AtCg00270 and AtCg00300 and AtCg00550 and AtCg00560 and AtCg00570 and AtCg00580 and AtCg00690 and AtCg00700) or (ATTanz_1_CG10190 and ATTanz_1_CG10540 and ATTanz_1_CG10730 and ATTanz_1_CG11160 and ATTanz_1_1G15490 and ATTanz_1_1G42390 and ATTanz_1_1G59910 and ATTanz_1_1G70640 and ATTanz_1_2G14190 and ATTanz_1_2G29960 and ATTanz_1_3G30260 and ATTanz_1_3G46540 and ATTanz_1_4G28350 and AtCg00070 and AtCg00080 and AtCg00220 and AtCg00270 and AtCg00300 and AtCg00550 and AtCg00560 and AtCg00570 and AtCg00580 and AtCg00690 and AtCg00700) or (ATTanz_1_CG10110 and ATTanz_1_CG10540 and ATTanz_1_CG10940 and ATTanz_1_CG11030 and ATTanz_1_1G15490 and ATTanz_1_1G42390 and ATTanz_1_1G59910 and ATTanz_1_1G70640 and ATTanz_1_2G14190 and ATTanz_1_2G29960 and ATTanz_1_3G30260 and ATTanz_1_3G46540 and ATTanz_1_4G28350 and AtCg00070 and AtCg00080 and AtCg00220 and AtCg00270 and AtCg00300 and AtCg00550 and AtCg00560 and AtCg00570 and AtCg00580 and AtCg00690 and AtCg00700) or (ATTanz_1_CG10110 and ATTanz_1_CG10540 and ATTanz_1_CG10930 and ATTanz_1_CG11040 and ATTanz_1_1G15490 and ATTanz_1_1G42390 and ATTanz_1_1G59910 and ATTanz_1_1G70640 and ATTanz_1_2G14190 and ATTanz_1_2G29960 and ATTanz_1_3G30260 and ATTanz_1_3G46540 and ATTanz_1_4G28350 and AtCg00070 and AtCg00080 and AtCg00220 and AtCg00270 and AtCg00300 and AtCg00550 and AtCg00560 and AtCg00570 and AtCg00580 and AtCg00690 and AtCg00700) or (ATTanz_1_CG10040 and ATTanz_1_CG10590 and ATTanz_1_CG10730 and ATTanz_1_CG11260 and ATTanz_1_1G15490 and ATTanz_1_1G42390 and ATTanz_1_1G59910 and ATTanz_1_1G70640 and ATTanz_1_2G14190 and ATTanz_1_2G29960 and ATTanz_1_3G30260 and ATTanz_1_3G46540 and ATTanz_1_4G28350 and AtCg00070 and AtCg00080 and AtCg00220 and AtCg00270 and AtCg00300 and AtCg00550 and AtCg00560 and AtCg00570 and AtCg00580 and AtCg00690 and AtCg00700) or (ATTanz_1_CG10300 and ATTanz_1_CG10540 and ATTanz_1_CG10730 and ATTanz_1_CG11040 and ATTanz_1_1G15490 and ATTanz_1_1G42390 and ATTanz_1_1G59910 and ATTanz_1_1G70640 and ATTanz_1_2G14190 and ATTanz_1_2G29960 and ATTanz_1_3G30260 and ATTanz_1_3G46540 and ATTanz_1_4G28350 and AtCg00070 and AtCg00080 and AtCg00220 and AtCg00270 and AtCg00300 and AtCg00550 and AtCg00560 and AtCg00570 and AtCg00580 and AtCg00690 and AtCg00700) or (ATTanz_1_CG10190 and ATTanz_1_CG10430 and ATTanz_1_CG10730 and ATTanz_1_CG11260 and ATTanz_1_1G15490 and ATTanz_1_1G42390 and ATTanz_1_1G59910 and ATTanz_1_1G70640 and ATTanz_1_2G14190 and ATTanz_1_2G29960 and ATTanz_1_3G30260 and ATTanz_1_3G46540 and ATTanz_1_4G28350 and AtCg00070 and AtCg00080 and AtCg00220 and AtCg00270 and AtCg00300 and AtCg00550 and AtCg00560 and AtCg00570 and AtCg00580 and AtCg00690 and AtCg00700) or (ATTanz_1_CG10110 and ATTanz_1_CG10430 and ATTanz_1_CG11030 and ATTanz_1_CG11040 and ATTanz_1_1G15490 and ATTanz_1_1G42390 and ATTanz_1_1G59910 and ATTanz_1_1G70640 and ATTanz_1_2G14190 and ATTanz_1_2G29960 and ATTanz_1_3G30260 and ATTanz_1_3G46540 and ATTanz_1_4G28350 and AtCg00070 and AtCg00080 and AtCg00220 and AtCg00270 and AtCg00300 and AtCg00550 and AtCg00560 and AtCg00570 and AtCg00580 and AtCg00690 and AtCg00700) or (ATTanz_1_CG10040 and ATTanz_1_CG10500 and ATTanz_1_CG11030 and ATTanz_1_CG11040 and ATTanz_1_1G15490 and ATTanz_1_1G42390 and ATTanz_1_1G59910 and ATTanz_1_1G70640 and ATTanz_1_2G14190 and ATTanz_1_2G29960 and ATTanz_1_3G30260 and ATTanz_1_3G46540 and ATTanz_1_4G28350 and AtCg00070 and AtCg00080 and AtCg00220 and AtCg00270 and AtCg00300 and AtCg00550 and AtCg00560 and AtCg00570 and AtCg00580 and AtCg00690 and AtCg00700) or (ATTanz_1_CG10300 and ATTanz_1_CG10430 and ATTanz_1_CG10930 and ATTanz_1_CG10940 and ATTanz_1_1G15490 and ATTanz_1_1G42390 and ATTanz_1_1G59910 and ATTanz_1_1G70640 and ATTanz_1_2G14190 and ATTanz_1_2G29960 and ATTanz_1_3G30260 and ATTanz_1_3G46540 and ATTanz_1_4G28350 and AtCg00070 and AtCg00080 and AtCg00220 and AtCg00270 and AtCg00300 and AtCg00550 and AtCg00560 and AtCg00570 and AtCg00580 and AtCg00690 and AtCg00700) or (ATTanz_1_CG10190 and ATTanz_1_CG10540 and ATTanz_1_CG10930 and ATTanz_1_CG10940 and ATTanz_1_1G15490 and ATTanz_1_1G42390 and ATTanz_1_1G59910 and ATTanz_1_1G70640 and ATTanz_1_2G14190 and ATTanz_1_2G29960 and ATTanz_1_3G30260 and ATTanz_1_3G46540 and ATTanz_1_4G28350 and AtCg00070 and AtCg00080 and AtCg00220 and AtCg00270 and AtCg00300 and AtCg00550 and AtCg00560 and AtCg00570 and AtCg00580 and AtCg00690 and AtCg00700) or (ATTanz_1_CG10110 and ATTanz_1_CG10500 and ATTanz_1_CG10730 and ATTanz_1_CG11260 and ATTanz_1_1G15490 and ATTanz_1_1G42390 and ATTanz_1_1G59910 and ATTanz_1_1G70640 and ATTanz_1_2G14190 and ATTanz_1_2G29960 and ATTanz_1_3G30260 and ATTanz_1_3G46540 and ATTanz_1_4G28350 and AtCg00070 and AtCg00080 and AtCg00220 and AtCg00270 and AtCg00300 and AtCg00550 and AtCg00560 and AtCg00570 and AtCg00580 and AtCg00690 and AtCg00700) or (ATTanz_1_CG10040 and ATTanz_1_CG10590 and ATTanz_1_CG10940 and ATTanz_1_CG11030 and ATTanz_1_1G15490 and ATTanz_1_1G42390 and ATTanz_1_1G59910 and ATTanz_1_1G70640 and ATTanz_1_2G14190 and ATTanz_1_2G29960 and ATTanz_1_3G30260 and ATTanz_1_3G46540 and ATTanz_1_4G28350 and AtCg00070 and AtCg00080 and AtCg00220 and AtCg00270 and AtCg00300 and AtCg00550 and AtCg00560 and AtCg00570 and AtCg00580 and AtCg00690 and AtCg00700) or (ATTanz_1_CG10040 and ATTanz_1_CG10590 and ATTanz_1_CG10930 and ATTanz_1_CG11040 and ATTanz_1_1G15490 and ATTanz_1_1G42390 and ATTanz_1_1G59910 and ATTanz_1_1G70640 and ATTanz_1_2G14190 and ATTanz_1_2G29960 and ATTanz_1_3G30260 and ATTanz_1_3G46540 and ATTanz_1_4G28350 and AtCg00070 and AtCg00080 and AtCg00220 and AtCg00270 and AtCg00300 and AtCg00550 and AtCg00560 and AtCg00570 and AtCg00580 and AtCg00690 and AtCg00700) or (ATTanz_1_CG10190 and ATTanz_1_CG10430 and ATTanz_1_CG10940 and ATTanz_1_CG11030 and ATTanz_1_1G15490 and ATTanz_1_1G42390 and ATTanz_1_1G59910 and ATTanz_1_1G70640 and ATTanz_1_2G14190 and ATTanz_1_2G29960 and ATTanz_1_3G30260 and ATTanz_1_3G46540 and ATTanz_1_4G28350 and AtCg00070 and AtCg00080 and AtCg00220 and AtCg00270 and AtCg00300 and AtCg00550 and AtCg00560 and AtCg00570 and AtCg00580 and AtCg00690 and AtCg00700) or (ATTanz_1_CG10190 and ATTanz_1_CG10430 and ATTanz_1_CG10930 and ATTanz_1_CG11040 and ATTanz_1_1G15490 and ATTanz_1_1G42390 and ATTanz_1_1G59910 and ATTanz_1_1G70640 and ATTanz_1_2G14190 and ATTanz_1_2G29960 and ATTanz_1_3G30260 and ATTanz_1_3G46540 and ATTanz_1_4G28350 and AtCg00070 and AtCg00080 and AtCg00220 and AtCg00270 and AtCg00300 and AtCg00550 and AtCg00560 and AtCg00570 and AtCg00580 and AtCg00690 and AtCg00700) or (ATTanz_1_CG10110 and ATTanz_1_CG10590 and ATTanz_1_CG10730 and ATTanz_1_CG11160 and ATTanz_1_1G15490 and ATTanz_1_1G42390 and ATTanz_1_1G59910 and ATTanz_1_1G70640 and ATTanz_1_2G14190 and ATTanz_1_2G29960 and ATTanz_1_3G30260 and ATTanz_1_3G46540 and ATTanz_1_4G28350 and AtCg00070 and AtCg00080 and AtCg00220 and AtCg00270 and AtCg00300 and AtCg00550 and AtCg00560 and AtCg00570 and AtCg00580 and AtCg00690 and AtCg00700) or (ATTanz_1_CG10190 and ATTanz_1_CG10500 and ATTanz_1_CG10730 and ATTanz_1_CG11160 and ATTanz_1_1G15490 and ATTanz_1_1G42390 and ATTanz_1_1G59910 and ATTanz_1_1G70640 and ATTanz_1_2G14190 and ATTanz_1_2G29960 and ATTanz_1_3G30260 and ATTanz_1_3G46540 and ATTanz_1_4G28350 and AtCg00070 and AtCg00080 and AtCg00220 and AtCg00270 and AtCg00300 and AtCg00550 and AtCg00560 and AtCg00570 and AtCg00580 and AtCg00690 and AtCg00700) or (ATTanz_1_CG10110 and ATTanz_1_CG10500 and ATTanz_1_CG10940 and ATTanz_1_CG11030 and ATTanz_1_1G15490 and ATTanz_1_1G42390 and ATTanz_1_1G59910 and ATTanz_1_1G70640 and ATTanz_1_2G14190 and ATTanz_1_2G29960 and ATTanz_1_3G30260 and ATTanz_1_3G46540 and ATTanz_1_4G28350 and AtCg00070 and AtCg00080 and AtCg00220 and AtCg00270 and AtCg00300 and AtCg00550 and AtCg00560 and AtCg00570 and AtCg00580 and AtCg00690 and AtCg00700) or (ATTanz_1_CG10110 and ATTanz_1_CG10500 and ATTanz_1_CG10930 and ATTanz_1_CG11040 and ATTanz_1_1G15490 and ATTanz_1_1G42390 and ATTanz_1_1G59910 and ATTanz_1_1G70640 and ATTanz_1_2G14190 and ATTanz_1_2G29960 and ATTanz_1_3G30260 and ATTanz_1_3G46540 and ATTanz_1_4G28350 and AtCg00070 and AtCg00080 and AtCg00220 and AtCg00270 and AtCg00300 and AtCg00550 and AtCg00560 and AtCg00570 and AtCg00580 and AtCg00690 and AtCg00700) or (ATTanz_1_CG10360 and ATTanz_1_CG10540 and ATTanz_1_CG10730 and ATTanz_1_CG10940 and ATTanz_1_1G15490 and ATTanz_1_1G42390 and ATTanz_1_1G59910 and ATTanz_1_1G70640 and ATTanz_1_2G14190 and ATTanz_1_2G29960 and ATTanz_1_3G30260 and ATTanz_1_3G46540 and ATTanz_1_4G28350 and AtCg00070 and AtCg00080 and AtCg00220 and AtCg00270 and AtCg00300 and AtCg00550 and AtCg00560 and AtCg00570 and AtCg00580 and AtCg00690 and AtCg00700) or (ATTanz_1_CG10300 and ATTanz_1_CG10500 and ATTanz_1_CG10730 and ATTanz_1_CG11040 and ATTanz_1_1G15490 and ATTanz_1_1G42390 and ATTanz_1_1G59910 and ATTanz_1_1G70640 and ATTanz_1_2G14190 and ATTanz_1_2G29960 and ATTanz_1_3G30260 and ATTanz_1_3G46540 and ATTanz_1_4G28350 and AtCg00070 and AtCg00080 and AtCg00220 and AtCg00270 and AtCg00300 and AtCg00550 and AtCg00560 and AtCg00570 and AtCg00580 and AtCg00690 and AtCg00700) or (ATTanz_1_CG10110 and ATTanz_1_CG10590 and ATTanz_1_CG10930 and ATTanz_1_CG10940 and ATTanz_1_1G15490 and ATTanz_1_1G42390 and ATTanz_1_1G59910 and ATTanz_1_1G70640 and ATTanz_1_2G14190 and ATTanz_1_2G29960 and ATTanz_1_3G30260 and ATTanz_1_3G46540 and ATTanz_1_4G28350 and AtCg00070 and AtCg00080 and AtCg00220 and AtCg00270 and AtCg00300 and AtCg00550 and AtCg00560 and AtCg00570 and AtCg00580 and AtCg00690 and AtCg00700) or (ATTanz_1_CG10040 and ATTanz_1_CG10540 and ATTanz_1_CG10730 and ATTanz_1_CG11260 and ATTanz_1_1G15490 and ATTanz_1_1G42390 and ATTanz_1_1G59910 and ATTanz_1_1G70640 and ATTanz_1_2G14190 and ATTanz_1_2G29960 and ATTanz_1_3G30260 and ATTanz_1_3G46540 and ATTanz_1_4G28350 and AtCg00070 and AtCg00080 and AtCg00220 and AtCg00270 and AtCg00300 and AtCg00550 and AtCg00560 and AtCg00570 and AtCg00580 and AtCg00690 and AtCg00700) or (ATTanz_1_CG10360 and ATTanz_1_CG10430 and ATTanz_1_CG10730 and ATTanz_1_CG11040 and ATTanz_1_1G15490 and ATTanz_1_1G42390 and ATTanz_1_1G59910 and ATTanz_1_1G70640 and ATTanz_1_2G14190 and ATTanz_1_2G29960 and ATTanz_1_3G30260 and ATTanz_1_3G46540 and ATTanz_1_4G28350 and AtCg00070 and AtCg00080 and AtCg00220 and AtCg00270 and AtCg00300 and AtCg00550 and AtCg00560 and AtCg00570 and AtCg00580 and AtCg00690 and AtCg00700) or (ATTanz_1_CG10300 and ATTanz_1_CG10590 and ATTanz_1_CG10730 and ATTanz_1_CG10940 and ATTanz_1_1G15490 and ATTanz_1_1G42390 and ATTanz_1_1G59910 and ATTanz_1_1G70640 and ATTanz_1_2G14190 and ATTanz_1_2G29960 and ATTanz_1_3G30260 and ATTanz_1_3G46540 and ATTanz_1_4G28350 and AtCg00070 and AtCg00080 and AtCg00220 and AtCg00270 and AtCg00300 and AtCg00550 and AtCg00560 and AtCg00570 and AtCg00580 and AtCg00690 and AtCg00700) or (ATTanz_1_CG10190 and ATTanz_1_CG10500 and ATTanz_1_CG10930 and ATTanz_1_CG10940 and ATTanz_1_1G15490 and ATTanz_1_1G42390 and ATTanz_1_1G59910 and ATTanz_1_1G70640 and ATTanz_1_2G14190 and ATTanz_1_2G29960 and ATTanz_1_3G30260 and ATTanz_1_3G46540 and ATTanz_1_4G28350 and AtCg00070 and AtCg00080 and AtCg00220 and AtCg00270 and AtCg00300 and AtCg00550 and AtCg00560 and AtCg00570 and AtCg00580 and AtCg00690 and AtCg00700) or (ATTanz_1_CG10040 and ATTanz_1_CG10430 and ATTanz_1_CG10940 and ATTanz_1_CG11150 and ATTanz_1_1G15490 and ATTanz_1_1G42390 and ATTanz_1_1G59910 and ATTanz_1_1G70640 and ATTanz_1_2G14190 and ATTanz_1_2G29960 and ATTanz_1_3G30260 and ATTanz_1_3G46540 and ATTanz_1_4G28350 and AtCg00070 and AtCg00080 and AtCg00220 and AtCg00270 and AtCg00300 and AtCg00550 and AtCg00560 and AtCg00570 and AtCg00580 and AtCg00690 and AtCg00700) or (ATTanz_1_CG10040 and ATTanz_1_CG10430 and ATTanz_1_CG10930 and ATTanz_1_CG11160 and ATTanz_1_1G15490 and ATTanz_1_1G42390 and ATTanz_1_1G59910 and ATTanz_1_1G70640 and ATTanz_1_2G14190 and ATTanz_1_2G29960 and ATTanz_1_3G30260 and ATTanz_1_3G46540 and ATTanz_1_4G28350 and AtCg00070 and AtCg00080 and AtCg00220 and AtCg00270 and AtCg00300 and AtCg00550 and AtCg00560 and AtCg00570 and AtCg00580 and AtCg00690 and AtCg00700) or (ATTanz_1_CG10040 and ATTanz_1_CG10430 and ATTanz_1_CG10730 and ATTanz_1_CG11360 and ATTanz_1_1G15490 and ATTanz_1_1G42390 and ATTanz_1_1G59910 and ATTanz_1_1G70640 and ATTanz_1_2G14190 and ATTanz_1_2G29960 and ATTanz_1_3G30260 and ATTanz_1_3G46540 and ATTanz_1_4G28350 and AtCg00070 and AtCg00080 and AtCg00220 and AtCg00270 and AtCg00300 and AtCg00550 and AtCg00560 and AtCg00570 and AtCg00580 and AtCg00690 and AtCg00700) or (ATTanz_1_CG10190 and ATTanz_1_CG10590 and ATTanz_1_CG10730 and ATTanz_1_CG11040 and ATTanz_1_1G15490 and ATTanz_1_1G42390 and ATTanz_1_1G59910 and ATTanz_1_1G70640 and ATTanz_1_2G14190 and ATTanz_1_2G29960 and ATTanz_1_3G30260 and ATTanz_1_3G46540 and ATTanz_1_4G28350 and AtCg00070 and AtCg00080 and AtCg00220 and AtCg00270 and AtCg00300 and AtCg00550 and AtCg00560 and AtCg00570 and AtCg00580 and AtCg00690 and AtCg00700) or (ATTanz_1_CG10040 and ATTanz_1_CG10540 and ATTanz_1_CG10940 and ATTanz_1_CG11030 and ATTanz_1_1G15490 and ATTanz_1_1G42390 and ATTanz_1_1G59910 and ATTanz_1_1G70640 and ATTanz_1_2G14190 and ATTanz_1_2G29960 and ATTanz_1_3G30260 and ATTanz_1_3G46540 and ATTanz_1_4G28350 and AtCg00070 and AtCg00080 and AtCg00220 and AtCg00270 and AtCg00300 and AtCg00550 and AtCg00560 and AtCg00570 and AtCg00580 and AtCg00690 and AtCg00700) or (ATTanz_1_CG10040 and ATTanz_1_CG10540 and ATTanz_1_CG10930 and ATTanz_1_CG11040 and ATTanz_1_1G15490 and ATTanz_1_1G42390 and ATTanz_1_1G59910 and ATTanz_1_1G70640 and ATTanz_1_2G14190 and ATTanz_1_2G29960 and ATTanz_1_3G30260 and ATTanz_1_3G46540 and ATTanz_1_4G28350 and AtCg00070 and AtCg00080 and AtCg00220 and AtCg00270 and AtCg00300 and AtCg00550 and AtCg00560 and AtCg00570 and AtCg00580 and AtCg00690 and AtCg00700) or (ATTanz_1_CG10110 and ATTanz_1_CG10540 and ATTanz_1_CG10730 and ATTanz_1_CG11160 and ATTanz_1_1G15490 and ATTanz_1_1G42390 and ATTanz_1_1G59910 and ATTanz_1_1G70640 and ATTanz_1_2G14190 and ATTanz_1_2G29960 and ATTanz_1_3G30260 and ATTanz_1_3G46540 and ATTanz_1_4G28350 and AtCg00070 and AtCg00080 and AtCg00220 and AtCg00270 and AtCg00300 and AtCg00550 and AtCg00560 and AtCg00570 and AtCg00580 and AtCg00690 and AtCg00700) or (ATTanz_1_CG10040 and ATTanz_1_CG10430 and ATTanz_1_CG11030 and ATTanz_1_CG11040 and ATTanz_1_1G15490 and ATTanz_1_1G42390 and ATTanz_1_1G59910 and ATTanz_1_1G70640 and ATTanz_1_2G14190 and ATTanz_1_2G29960 and ATTanz_1_3G30260 and ATTanz_1_3G46540 and ATTanz_1_4G28350 and AtCg00070 and AtCg00080 and AtCg00220 and AtCg00270 and AtCg00300 and AtCg00550 and AtCg00560 and AtCg00570 and AtCg00580 and AtCg00690 and AtCg00700) or (ATTanz_1_CG10360 and ATTanz_1_CG10500 and ATTanz_1_CG10730 and ATTanz_1_CG10940 and ATTanz_1_1G15490 and ATTanz_1_1G42390 and ATTanz_1_1G59910 and ATTanz_1_1G70640 and ATTanz_1_2G14190 and ATTanz_1_2G29960 and ATTanz_1_3G30260 and ATTanz_1_3G46540 and ATTanz_1_4G28350 and AtCg00070 and AtCg00080 and AtCg00220 and AtCg00270 and AtCg00300 and AtCg00550 and AtCg00560 and AtCg00570 and AtCg00580 and AtCg00690 and AtCg00700) or (ATTanz_1_CG10110 and ATTanz_1_CG10430 and ATTanz_1_CG10730 and ATTanz_1_CG11260 and ATTanz_1_1G15490 and ATTanz_1_1G42390 and ATTanz_1_1G59910 and ATTanz_1_1G70640 and ATTanz_1_2G14190 and ATTanz_1_2G29960 and ATTanz_1_3G30260 and ATTanz_1_3G46540 and ATTanz_1_4G28350 and AtCg00070 and AtCg00080 and AtCg00220 and AtCg00270 and AtCg00300 and AtCg00550 and AtCg00560 and AtCg00570 and AtCg00580 and AtCg00690 and AtCg00700) or (ATTanz_1_CG10040 and ATTanz_1_CG10500 and ATTanz_1_CG10730 and ATTanz_1_CG11260 and ATTanz_1_1G15490 and ATTanz_1_1G42390 and ATTanz_1_1G59910 and ATTanz_1_1G70640 and ATTanz_1_2G14190 and ATTanz_1_2G29960 and ATTanz_1_3G30260 and ATTanz_1_3G46540 and ATTanz_1_4G28350 and AtCg00070 and AtCg00080 and AtCg00220 and AtCg00270 and AtCg00300 and AtCg00550 and AtCg00560 and AtCg00570 and AtCg00580 and AtCg00690 and AtCg00700) or (ATTanz_1_CG10110 and ATTanz_1_CG10540 and ATTanz_1_CG10930 and ATTanz_1_CG10940 and ATTanz_1_1G15490 and ATTanz_1_1G42390 and ATTanz_1_1G59910 and ATTanz_1_1G70640 and ATTanz_1_2G14190 and ATTanz_1_2G29960 and ATTanz_1_3G30260 and ATTanz_1_3G46540 and ATTanz_1_4G28350 and AtCg00070 and AtCg00080 and AtCg00220 and AtCg00270 and AtCg00300 and AtCg00550 and AtCg00560 and AtCg00570 and AtCg00580 and AtCg00690 and AtCg00700) or (ATTanz_1_CG10040 and ATTanz_1_CG10590 and ATTanz_1_CG10730 and ATTanz_1_CG11160 and ATTanz_1_1G15490 and ATTanz_1_1G42390 and ATTanz_1_1G59910 and ATTanz_1_1G70640 and ATTanz_1_2G14190 and ATTanz_1_2G29960 and ATTanz_1_3G30260 and ATTanz_1_3G46540 and ATTanz_1_4G28350 and AtCg00070 and AtCg00080 and AtCg00220 and AtCg00270 and AtCg00300 and AtCg00550 and AtCg00560 and AtCg00570 and AtCg00580 and AtCg00690 and AtCg00700) or (ATTanz_1_CG10300 and ATTanz_1_CG10540 and ATTanz_1_CG10730 and ATTanz_1_CG10940 and ATTanz_1_1G15490 and ATTanz_1_1G42390 and ATTanz_1_1G59910 and ATTanz_1_1G70640 and ATTanz_1_2G14190 and ATTanz_1_2G29960 and ATTanz_1_3G30260 and ATTanz_1_3G46540 and ATTanz_1_4G28350 and AtCg00070 and AtCg00080 and AtCg00220 and AtCg00270 and AtCg00300 and AtCg00550 and AtCg00560 and AtCg00570 and AtCg00580 and AtCg00690 and AtCg00700) or (ATTanz_1_CG10190 and ATTanz_1_CG10430 and ATTanz_1_CG10730 and ATTanz_1_CG11160 and ATTanz_1_1G15490 and ATTanz_1_1G42390 and ATTanz_1_1G59910 and ATTanz_1_1G70640 and ATTanz_1_2G14190 and ATTanz_1_2G29960 and ATTanz_1_3G30260 and ATTanz_1_3G46540 and ATTanz_1_4G28350 and AtCg00070 and AtCg00080 and AtCg00220 and AtCg00270 and AtCg00300 and AtCg00550 and AtCg00560 and AtCg00570 and AtCg00580 and AtCg00690 and AtCg00700) or (ATTanz_1_CG10110 and ATTanz_1_CG10430 and ATTanz_1_CG10940 and ATTanz_1_CG11030 and ATTanz_1_1G15490 and ATTanz_1_1G42390 and ATTanz_1_1G59910 and ATTanz_1_1G70640 and ATTanz_1_2G14190 and ATTanz_1_2G29960 and ATTanz_1_3G30260 and ATTanz_1_3G46540 and ATTanz_1_4G28350 and AtCg00070 and AtCg00080 and AtCg00220 and AtCg00270 and AtCg00300 and AtCg00550 and AtCg00560 and AtCg00570 and AtCg00580 and AtCg00690 and AtCg00700) or (ATTanz_1_CG10110 and ATTanz_1_CG10430 and ATTanz_1_CG10930 and ATTanz_1_CG11040 and ATTanz_1_1G15490 and ATTanz_1_1G42390 and ATTanz_1_1G59910 and ATTanz_1_1G70640 and ATTanz_1_2G14190 and ATTanz_1_2G29960 and ATTanz_1_3G30260 and ATTanz_1_3G46540 and ATTanz_1_4G28350 and AtCg00070 and AtCg00080 and AtCg00220 and AtCg00270 and AtCg00300 and AtCg00550 and AtCg00560 and AtCg00570 and AtCg00580 and AtCg00690 and AtCg00700) or (ATTanz_1_CG10040 and ATTanz_1_CG10500 and ATTanz_1_CG10940 and ATTanz_1_CG11030 and ATTanz_1_1G15490 and ATTanz_1_1G42390 and ATTanz_1_1G59910 and ATTanz_1_1G70640 and ATTanz_1_2G14190 and ATTanz_1_2G29960 and ATTanz_1_3G30260 and ATTanz_1_3G46540 and ATTanz_1_4G28350 and AtCg00070 and AtCg00080 and AtCg00220 and AtCg00270 and AtCg00300 and AtCg00550 and AtCg00560 and AtCg00570 and AtCg00580 and AtCg00690 and AtCg00700) or (ATTanz_1_CG10040 and ATTanz_1_CG10500 and ATTanz_1_CG10930 and ATTanz_1_CG11040 and ATTanz_1_1G15490 and ATTanz_1_1G42390 and ATTanz_1_1G59910 and ATTanz_1_1G70640 and ATTanz_1_2G14190 and ATTanz_1_2G29960 and ATTanz_1_3G30260 and ATTanz_1_3G46540 and ATTanz_1_4G28350 and AtCg00070 and AtCg00080 and AtCg00220 and AtCg00270 and AtCg00300 and AtCg00550 and AtCg00560 and AtCg00570 and AtCg00580 and AtCg00690 and AtCg00700) or (ATTanz_1_CG10300 and ATTanz_1_CG10430 and ATTanz_1_CG10730 and ATTanz_1_CG11040 and ATTanz_1_1G15490 and ATTanz_1_1G42390 and ATTanz_1_1G59910 and ATTanz_1_1G70640 and ATTanz_1_2G14190 and ATTanz_1_2G29960 and ATTanz_1_3G30260 and ATTanz_1_3G46540 and ATTanz_1_4G28350 and AtCg00070 and AtCg00080 and AtCg00220 and AtCg00270 and AtCg00300 and AtCg00550 and AtCg00560 and AtCg00570 and AtCg00580 and AtCg00690 and AtCg00700) or (ATTanz_1_CG10190 and ATTanz_1_CG10540 and ATTanz_1_CG10730 and ATTanz_1_CG11040 and ATTanz_1_1G15490 and ATTanz_1_1G42390 and ATTanz_1_1G59910 and ATTanz_1_1G70640 and ATTanz_1_2G14190 and ATTanz_1_2G29960 and ATTanz_1_3G30260 and ATTanz_1_3G46540 and ATTanz_1_4G28350 and AtCg00070 and AtCg00080 and AtCg00220 and AtCg00270 and AtCg00300 and AtCg00550 and AtCg00560 and AtCg00570 and AtCg00580 and AtCg00690 and AtCg00700) or (ATTanz_1_CG10110 and ATTanz_1_CG10500 and ATTanz_1_CG10730 and ATTanz_1_CG11160 and ATTanz_1_1G15490 and ATTanz_1_1G42390 and ATTanz_1_1G59910 and ATTanz_1_1G70640 and ATTanz_1_2G14190 and ATTanz_1_2G29960 and ATTanz_1_3G30260 and ATTanz_1_3G46540 and ATTanz_1_4G28350 and AtCg00070 and AtCg00080 and AtCg00220 and AtCg00270 and AtCg00300 and AtCg00550 and AtCg00560 and AtCg00570 and AtCg00580 and AtCg00690 and AtCg00700) or (ATTanz_1_CG10040 and ATTanz_1_CG10590 and ATTanz_1_CG10930 and ATTanz_1_CG10940 and ATTanz_1_1G15490 and ATTanz_1_1G42390 and ATTanz_1_1G59910 and ATTanz_1_1G70640 and ATTanz_1_2G14190 and ATTanz_1_2G29960 and ATTanz_1_3G30260 and ATTanz_1_3G46540 and ATTanz_1_4G28350 and AtCg00070 and AtCg00080 and AtCg00220 and AtCg00270 and AtCg00300 and AtCg00550 and AtCg00560 and AtCg00570 and AtCg00580 and AtCg00690 and AtCg00700) or (ATTanz_1_CG10190 and ATTanz_1_CG10430 and ATTanz_1_CG10930 and ATTanz_1_CG10940 and ATTanz_1_1G15490 and ATTanz_1_1G42390 and ATTanz_1_1G59910 and ATTanz_1_1G70640 and ATTanz_1_2G14190 and ATTanz_1_2G29960 and ATTanz_1_3G30260 and ATTanz_1_3G46540 and ATTanz_1_4G28350 and AtCg00070 and AtCg00080 and AtCg00220 and AtCg00270 and AtCg00300 and AtCg00550 and AtCg00560 and AtCg00570 and AtCg00580 and AtCg00690 and AtCg00700) or (ATTanz_1_CG10110 and ATTanz_1_CG10500 and ATTanz_1_CG10930 and ATTanz_1_CG10940 and ATTanz_1_1G15490 and ATTanz_1_1G42390 and ATTanz_1_1G59910 and ATTanz_1_1G70640 and ATTanz_1_2G14190 and ATTanz_1_2G29960 and ATTanz_1_3G30260 and ATTanz_1_3G46540 and ATTanz_1_4G28350 and AtCg00070 and AtCg00080 and AtCg00220 and AtCg00270 and AtCg00300 and AtCg00550 and AtCg00560 and AtCg00570 and AtCg00580 and AtCg00690 and AtCg00700) or (ATTanz_1_CG10300 and ATTanz_1_CG10500 and ATTanz_1_CG10730 and ATTanz_1_CG10940 and ATTanz_1_1G15490 and ATTanz_1_1G42390 and ATTanz_1_1G59910 and ATTanz_1_1G70640 and ATTanz_1_2G14190 and ATTanz_1_2G29960 and ATTanz_1_3G30260 and ATTanz_1_3G46540 and ATTanz_1_4G28350 and AtCg00070 and AtCg00080 and AtCg00220 and AtCg00270 and AtCg00300 and AtCg00550 and AtCg00560 and AtCg00570 and AtCg00580 and AtCg00690 and AtCg00700) or (ATTanz_1_CG10110 and ATTanz_1_CG10590 and ATTanz_1_CG10730 and ATTanz_1_CG11040 and ATTanz_1_1G15490 and ATTanz_1_1G42390 and ATTanz_1_1G59910 and ATTanz_1_1G70640 and ATTanz_1_2G14190 and ATTanz_1_2G29960 and ATTanz_1_3G30260 and ATTanz_1_3G46540 and ATTanz_1_4G28350 and AtCg00070 and AtCg00080 and AtCg00220 and AtCg00270 and AtCg00300 and AtCg00550 and AtCg00560 and AtCg00570 and AtCg00580 and AtCg00690 and AtCg00700) or (ATTanz_1_CG10040 and ATTanz_1_CG10540 and ATTanz_1_CG10730 and ATTanz_1_CG11160 and ATTanz_1_1G15490 and ATTanz_1_1G42390 and ATTanz_1_1G59910 and ATTanz_1_1G70640 and ATTanz_1_2G14190 and ATTanz_1_2G29960 and ATTanz_1_3G30260 and ATTanz_1_3G46540 and ATTanz_1_4G28350 and AtCg00070 and AtCg00080 and AtCg00220 and AtCg00270 and AtCg00300 and AtCg00550 and AtCg00560 and AtCg00570 and AtCg00580 and AtCg00690 and AtCg00700) or (ATTanz_1_CG10360 and ATTanz_1_CG10430 and ATTanz_1_CG10730 and ATTanz_1_CG10940 and ATTanz_1_1G15490 and ATTanz_1_1G42390 and ATTanz_1_1G59910 and ATTanz_1_1G70640 and ATTanz_1_2G14190 and ATTanz_1_2G29960 and ATTanz_1_3G30260 and ATTanz_1_3G46540 and ATTanz_1_4G28350 and AtCg00070 and AtCg00080 and AtCg00220 and AtCg00270 and AtCg00300 and AtCg00550 and AtCg00560 and AtCg00570 and AtCg00580 and AtCg00690 and AtCg00700) or (ATTanz_1_CG10190 and ATTanz_1_CG10500 and ATTanz_1_CG10730 and ATTanz_1_CG11040 and ATTanz_1_1G15490 and ATTanz_1_1G42390 and ATTanz_1_1G59910 and ATTanz_1_1G70640 and ATTanz_1_2G14190 and ATTanz_1_2G29960 and ATTanz_1_3G30260 and ATTanz_1_3G46540 and ATTanz_1_4G28350 and AtCg00070 and AtCg00080 and AtCg00220 and AtCg00270 and AtCg00300 and AtCg00550 and AtCg00560 and AtCg00570 and AtCg00580 and AtCg00690 and AtCg00700) or (ATTanz_1_CG10040 and ATTanz_1_CG10430 and ATTanz_1_CG10730 and ATTanz_1_CG11260 and ATTanz_1_1G15490 and ATTanz_1_1G42390 and ATTanz_1_1G59910 and ATTanz_1_1G70640 and ATTanz_1_2G14190 and ATTanz_1_2G29960 and ATTanz_1_3G30260 and ATTanz_1_3G46540 and ATTanz_1_4G28350 and AtCg00070 and AtCg00080 and AtCg00220 and AtCg00270 and AtCg00300 and AtCg00550 and AtCg00560 and AtCg00570 and AtCg00580 and AtCg00690 and AtCg00700) or (ATTanz_1_CG10190 and ATTanz_1_CG10590 and ATTanz_1_CG10730 and ATTanz_1_CG10940 and ATTanz_1_1G15490 and ATTanz_1_1G42390 and ATTanz_1_1G59910 and ATTanz_1_1G70640 and ATTanz_1_2G14190 and ATTanz_1_2G29960 and ATTanz_1_3G30260 and ATTanz_1_3G46540 and ATTanz_1_4G28350 and AtCg00070 and AtCg00080 and AtCg00220 and AtCg00270 and AtCg00300 and AtCg00550 and AtCg00560 and AtCg00570 and AtCg00580 and AtCg00690 and AtCg00700) or (ATTanz_1_CG10040 and ATTanz_1_CG10540 and ATTanz_1_CG10930 and ATTanz_1_CG10940 and ATTanz_1_1G15490 and ATTanz_1_1G42390 and ATTanz_1_1G59910 and ATTanz_1_1G70640 and ATTanz_1_2G14190 and ATTanz_1_2G29960 and ATTanz_1_3G30260 and ATTanz_1_3G46540 and ATTanz_1_4G28350 and AtCg00070 and AtCg00080 and AtCg00220 and AtCg00270 and AtCg00300 and AtCg00550 and AtCg00560 and AtCg00570 and AtCg00580 and AtCg00690 and AtCg00700) or (ATTanz_1_CG10040 and ATTanz_1_CG10430 and ATTanz_1_CG10940 and ATTanz_1_CG11030 and ATTanz_1_1G15490 and ATTanz_1_1G42390 and ATTanz_1_1G59910 and ATTanz_1_1G70640 and ATTanz_1_2G14190 and ATTanz_1_2G29960 and ATTanz_1_3G30260 and ATTanz_1_3G46540 and ATTanz_1_4G28350 and AtCg00070 and AtCg00080 and AtCg00220 and AtCg00270 and AtCg00300 and AtCg00550 and AtCg00560 and AtCg00570 and AtCg00580 and AtCg00690 and AtCg00700) or (ATTanz_1_CG10040 and ATTanz_1_CG10430 and ATTanz_1_CG10930 and ATTanz_1_CG11040 and ATTanz_1_1G15490 and ATTanz_1_1G42390 and ATTanz_1_1G59910 and ATTanz_1_1G70640 and ATTanz_1_2G14190 and ATTanz_1_2G29960 and ATTanz_1_3G30260 and ATTanz_1_3G46540 and ATTanz_1_4G28350 and AtCg00070 and AtCg00080 and AtCg00220 and AtCg00270 and AtCg00300 and AtCg00550 and AtCg00560 and AtCg00570 and AtCg00580 and AtCg00690 and AtCg00700) or (ATTanz_1_CG10110 and ATTanz_1_CG10430 and ATTanz_1_CG10730 and ATTanz_1_CG11160 and ATTanz_1_1G15490 and ATTanz_1_1G42390 and ATTanz_1_1G59910 and ATTanz_1_1G70640 and ATTanz_1_2G14190 and ATTanz_1_2G29960 and ATTanz_1_3G30260 and ATTanz_1_3G46540 and ATTanz_1_4G28350 and AtCg00070 and AtCg00080 and AtCg00220 and AtCg00270 and AtCg00300 and AtCg00550 and AtCg00560 and AtCg00570 and AtCg00580 and AtCg00690 and AtCg00700) or (ATTanz_1_CG10040 and ATTanz_1_CG10500 and